Valine, leucine and isoleucine degradation in Chlamydia trachomatis L2b/795
Subsystem of Path2Models BMID000000142205, a genome-scale metabolic model of Chlamydia trachomatis L2b/795. It holds 14 reactions and 10 genes.
The model assigns no subsystems; reactions are grouped by the KEGG pathway of their KEGG reaction, so a group may be only a fragment of its pathway. Arrows are two-way because the pipeline did not curate directions.

1. R07600, EC 1.2.4.4
   H(+) + [Dihydrolipoyllysine-residue (2-methylpropanoyl)transferase] S-(2-methylpropanoyl)dihydrolipoyllysine + Thiamine diphosphate <=> 2-Methyl-1-hydroxypropyl-TPP + Enzyme N6-(lipoyl)lysine  (intracellular)
   Genes: L2B795_00352

2. R07599, EC 1.2.4.4
   2 H(+) + 3-methyl-2-oxobutanoate + Thiamine diphosphate <=> CO(2) + 2-Methyl-1-hydroxypropyl-TPP  (intracellular)
   Genes: L2B795_00352

3. R07603, EC 1.2.4.4
   2 H(+) + (S)-3-methyl-2-oxovalerate + Thiamine diphosphate <=> CO(2) + 2-Methyl-1-hydroxybutyl-TPP  (intracellular)
   Genes: L2B795_00352 or L2B795_00585

4. R07604, EC 1.2.4.4
   H(+) + [Dihydrolipoyllysine-residue (2-methylpropanoyl)transferase] S-(2-methylbutanoyl)dihydrolipoyllysine + Thiamine diphosphate <=> 2-Methyl-1-hydroxybutyl-TPP + Enzyme N6-(lipoyl)lysine  (intracellular)
   Genes: L2B795_00352 or L2B795_00585

5. enzyme N6-(dihydrolipoyl)lysine:NAD+ oxidoreductase, EC 1.8.1.4
   H(+) + NADH(2-) + Enzyme N6-(lipoyl)lysine <=> dihydrolipoylprotein + NAD(+)  (intracellular)
   Genes: L2B795_00585 or L2B795_00056 or L2B795_00057 or L2B795_00415 or L2B795_00352 or L2B795_00251 or L2B795_00252 or L2B795_00253

6. (S)-2-methylbutanoyl-CoA:enzyme N6-(dihydrolipoyl)lysine S-(2-methylbutanoyl)transferase, EC 2.3.1.168
   dihydrolipoylprotein + 2-methylbutanoyl-CoA <=> CoA + [Dihydrolipoyllysine-residue (2-methylpropanoyl)transferase] S-(2-methylbutanoyl)dihydrolipoyllysine  (intracellular)
   Genes: L2B795_00352 or L2B795_00585

7. (3R)-beta-leucine:NAD+ oxidoreductase(deaminating), EC 1.4.1.9
   H2O + (3R)-beta-leucine zwitterion + NAD(+) <=> H(+) + NADH(2-) + NH4(+) + 3-oxo-4-methylpentanoate  (intracellular)
   Genes: L2B795_00821

8. L-leucine:NAD+ oxidoreductase (deaminating), EC 1.4.1.9
   H(+) + NADH(2-) + NH4(+) + 4-methyl-2-oxopentanoate <=> L-leucine zwitterion + H2O + NAD(+)  (intracellular)
   Genes: L2B795_00821 or MetaCyc_GJU4_822_MONOMER

9. L-Leucine:2-oxoglutarate aminotransferase, EC 2.6.1.42, 2.6.1.6, 2.6.1.67
   4-methyl-2-oxopentanoate + L-glutamate <=> L-leucine zwitterion + 2-oxoglutarate  (intracellular)
   Genes: L2B795_00821

10. L-Valine:2-oxoglutarate aminotransferase, EC 2.6.1.42, 2.6.1.6
   3-methyl-2-oxobutanoate + L-glutamate <=> L-valine zwitterion + 2-oxoglutarate  (intracellular)
   Genes: L2B795_00821

11. L-Isoleucine:2-oxoglutarate aminotransferase, EC 2.6.1.42, 2.6.1.67
   2-oxoglutarate + L-isoleucine zwitterion <=> (S)-3-methyl-2-oxovalerate + L-glutamate  (intracellular)
   Genes: L2B795_00821

12. L-Valine:NAD+ oxidoreductase(deaminating), EC 1.4.1.23, 1.4.1.9
   H(+) + NADH(2-) + NH4(+) + 3-methyl-2-oxobutanoate <=> L-valine zwitterion + H2O + NAD(+)  (intracellular)
   Genes: L2B795_00821

13. R07602, EC 1.2.4.4
   H(+) + [Dihydrolipoyllysine-residue (2-methylpropanoyl)transferase] S-(3-methylbutanoyl)dihydrolipoyllysine + Thiamine diphosphate <=> 3-Methyl-1-hydroxybutyl-TPP + Enzyme N6-(lipoyl)lysine  (intracellular)
   Genes: L2B795_00352

14. R07601, EC 1.2.4.4
   2 H(+) + 4-methyl-2-oxopentanoate + Thiamine diphosphate <=> CO(2) + 3-Methyl-1-hydroxybutyl-TPP  (intracellular)
   Genes: L2B795_00352

Genes: L2B795_00585, L2B795_00056, L2B795_00057, L2B795_00415, L2B795_00352, L2B795_00251, L2B795_00252, L2B795_00253, L2B795_00821, MetaCyc_GJU4_822_MONOMER